# Metabolic pathways - Caenorhabditis remanei (nematode) (part 3 of 8)
KEGG pathway crq01100
Organism: Caenorhabditis remanei (nematode) (Eukaryotes > Animals > other Ecdysozoa > Nematodes)
Projected from a reference pathway through KEGG orthologs, so not all of it need apply to this organism.

## Fatty acid biosynthesis, initiation (module M00082, complete in this genome)
1. Acetyl-CoA <=> Malonyl-CoA. ATP + Acetyl-CoA + HCO3- <=> ADP + Orthophosphate + Malonyl-CoA (R00742, EC 6.4.1.2). Catalysed by acetyl-CoA carboxylase / biotin carboxylase 1: GCK72_025538.
2. Malonyl-CoA <=> Malonyl-[acyl-carrier protein]. Malonyl-CoA + Acyl-carrier protein <=> CoA + Malonyl-[acyl-carrier protein] (R01626, EC 2.3.1.39, 2.3.1.85). Catalysed by [acyl-carrier-protein] S-malonyltransferase: GCK72_007823; fatty acid synthase, animal type: GCK72_002482.
3. From the substrate of step 1: Acetyl-CoA <=> Acetyl-[acyl-carrier protein]. Acetyl-CoA + Acyl-carrier protein <=> CoA + Acetyl-[acyl-carrier protein] (R01624, EC 2.3.1.85). Catalysed by fatty acid synthase, animal type: GCK72_002482.
4. Acetyl-[acyl-carrier protein] + Malonyl-[acyl-carrier protein] <=> Acetoacetyl-[acp]. Reaction R04355 (GCK72_002482, GCK72_000654), as in step 1 of module M00083.

## Triacylglycerol biosynthesis (module M00089, complete in this genome)
1. sn-Glycerol 3-phosphate <=> 1-Acyl-sn-glycerol 3-phosphate. sn-Glycerol 3-phosphate + Acyl-CoA <=> 1-Acyl-sn-glycerol 3-phosphate + CoA (R00851, EC 2.3.1.15). Catalysed by glycerol-3-phosphate O-acyltransferase 1/2: GCK72_017741; glycerol-3-phosphate O-acyltransferase 3/4: GCK72_023559, GCK72_023603, GCK72_024006.
2. 1-Acyl-sn-glycerol 3-phosphate <=> Phosphatidate. Phosphatidate + CoA <=> 1-Acyl-sn-glycerol 3-phosphate + Acyl-CoA (R02241, EC 2.3.1.51). Catalysed by lysophosphatidate acyltransferase: GCK72_020447, GCK72_023355; lysocardiolipin and lysophospholipid acyltransferase: GCK72_017928, GCK72_017929, GCK72_018104; lysophospholipid acyltransferase 1/2: GCK72_012095, GCK72_024437; lysophosphatidiate acyltransferase: GCK72_000267.
3. Phosphatidate <=> 1,2-Diacyl-sn-glycerol. Phosphatidate + H2O <=> 1,2-Diacyl-sn-glycerol + Orthophosphate (R02239, EC 3.1.3.4). Catalysed by phospholipid phosphatase: GCK72_003728, GCK72_006264, GCK72_006265, GCK72_023623; phosphatidate phosphatase LPIN: GCK72_018622.
4. 1,2-Diacyl-sn-glycerol <=> Triacylglycerol. Triacylglycerol + CoA <=> 1,2-Diacyl-sn-glycerol + Acyl-CoA (R02251, EC 2.3.1.20). Catalysed by diacylglycerol O-acyltransferase 1: GCK72_016629.

## UDP-GlcNAc biosynthesis, eukaryotes, Fru-6P => UDP-GlcNAc (module M00892, complete in this genome)
1. D-Fructose 6-phosphate <=> D-Glucosamine 6-phosphate. L-Glutamine + D-Fructose 6-phosphate <=> L-Glutamate + D-Glucosamine 6-phosphate (R00768, EC 2.6.1.16). Catalysed by glutamine---fructose-6-phosphate transaminase (isomerizing): GCK72_005306.
2. D-Glucosamine 6-phosphate <=> N-Acetyl-D-glucosamine 6-phosphate. Acetyl-CoA + D-Glucosamine 6-phosphate <=> CoA + N-Acetyl-D-glucosamine 6-phosphate (R02058, EC 2.3.1.4). Catalysed by glucosamine-phosphate N-acetyltransferase: GCK72_017535.
3. N-Acetyl-D-glucosamine 6-phosphate <=> N-Acetyl-alpha-D-glucosamine 1-phosphate (R08193, EC 5.4.2.3). Catalysed by phosphoacetylglucosamine mutase: GCK72_016030.
4. N-Acetyl-alpha-D-glucosamine 1-phosphate <=> UDP-N-acetyl-alpha-D-glucosamine. UTP + N-Acetyl-alpha-D-glucosamine 1-phosphate <=> Diphosphate + UDP-N-acetyl-alpha-D-glucosamine (R00416, EC 2.7.7.23). Catalysed by UDP-N-acetylglucosamine/UDP-N-acetylgalactosamine diphosphorylase: GCK72_011131, GCK72_011144.

## Proline metabolism (module M00972, complete in this genome)
1. L-Ornithine <=> L-Glutamate 5-semialdehyde. L-Ornithine + 2-Oxoglutarate <=> L-Glutamate 5-semialdehyde + L-Glutamate (R00667, EC 2.6.1.13). Catalysed by ornithine--oxo-acid transaminase: GCK72_010720.
2. L-Glutamate 5-semialdehyde <=> (S)-1-Pyrroline-5-carboxylate. L-Glutamate 5-semialdehyde <=> (S)-1-Pyrroline-5-carboxylate + H2O (R03314). Non-enzymatic.
3. (S)-1-Pyrroline-5-carboxylate <=> L-Proline. L-Proline + NAD+ <=> (S)-1-Pyrroline-5-carboxylate + NADH + H+ (R01248, EC 1.5.1.2). Catalysed by pyrroline-5-carboxylate reductase: GCK72_013920, GCK72_023141. Alternatively: L-Proline + NADP+ <=> (S)-1-Pyrroline-5-carboxylate + NADPH + H+ (R01251, EC 1.5.1.2). Catalysed by pyrroline-5-carboxylate reductase: GCK72_013920, GCK72_023141.
4. L-Proline <=> (S)-1-Pyrroline-5-carboxylate. L-Proline + Quinone <=> (S)-1-Pyrroline-5-carboxylate + Hydroquinone (R01253, EC 1.5.5.2). Catalysed by proline dehydrogenase: GCK72_013132, GCK72_013133.

## Serine biosynthesis, glycerate-3P => serine (module M00020, complete in this genome)
1. 3-Phospho-D-glycerate <=> 3-Phosphonooxypyruvate. 3-Phospho-D-glycerate + NAD+ <=> 3-Phosphonooxypyruvate + NADH + H+ (R01513, EC 1.1.1.95). Catalysed by D-3-phosphoglycerate dehydrogenase / 2-oxoglutarate reductase: GCK72_005806.
2. 3-Phosphonooxypyruvate <=> O-Phospho-L-serine. O-Phospho-L-serine + 2-Oxoglutarate <=> 3-Phosphonooxypyruvate + L-Glutamate (R04173, EC 2.6.1.52). Catalysed by phosphoserine aminotransferase: GCK72_001183, GCK72_001403.
3. O-Phospho-L-serine <=> L-Serine. O-Phospho-L-serine + H2O <=> L-Serine + Orthophosphate (R00582, EC 3.1.3.3). Catalysed by phosphoserine phosphatase: GCK72_014547.

## GABA (gamma-Aminobutyrate) shunt (module M00027, complete in this genome)
1. L-Glutamate <=> 4-Aminobutanoate. L-Glutamate <=> 4-Aminobutanoate + CO2 (R00261, EC 4.1.1.15). Catalysed by glutamate decarboxylase: GCK72_010984.
2. 4-Aminobutanoate <=> Succinate semialdehyde. 4-Aminobutanoate + 2-Oxoglutarate <=> Succinate semialdehyde + L-Glutamate (R01648, EC 2.6.1.19). Catalysed by 4-aminobutyrate aminotransferase / (S)-3-amino-2-methylpropionate transaminase: GCK72_014363.
3. Succinate semialdehyde <=> Succinate. Succinate semialdehyde + NAD+ + H2O <=> Succinate + NADH + H+ (R00713, EC 1.2.1.24). Catalysed by succinate-semialdehyde dehydrogenase: GCK72_005781.

## Proline biosynthesis, glutamate => proline (module M00015, complete in this genome)
1. L-Glutamate <=> L-Glutamyl 5-phosphate. ATP + L-Glutamate <=> ADP + L-Glutamyl 5-phosphate (R00239, EC 2.7.2.11). Catalysed by delta-1-pyrroline-5-carboxylate synthetase: GCK72_024952.
2. L-Glutamyl 5-phosphate <=> L-Glutamate 5-semialdehyde. L-Glutamate 5-semialdehyde + Orthophosphate + NADP+ <=> L-Glutamyl 5-phosphate + NADPH + H+ (R03313, EC 1.2.1.41). Catalysed by delta-1-pyrroline-5-carboxylate synthetase: GCK72_024952.
3. L-Glutamate 5-semialdehyde <=> (S)-1-Pyrroline-5-carboxylate. L-Glutamate 5-semialdehyde <=> (S)-1-Pyrroline-5-carboxylate + H2O (R03314). Non-enzymatic.
4. (S)-1-Pyrroline-5-carboxylate <=> L-Proline. Reaction R01251 (GCK72_013920, GCK72_023141), as in step 3 of module M00972.

## Propanoyl-CoA metabolism, propanoyl-CoA => succinyl-CoA (module M00741, complete in this genome)
1. Propanoyl-CoA <=> (S)-Methylmalonyl-CoA. ATP + Propanoyl-CoA + HCO3- <=> ADP + Orthophosphate + (S)-Methylmalonyl-CoA (R01859, EC 6.4.1.3). Catalysed by propionyl-CoA carboxylase alpha subunit: GCK72_024820; propionyl-CoA carboxylase beta subunit: GCK72_024026.
2. (S)-Methylmalonyl-CoA <=> (R)-Methylmalonyl-CoA. (R)-Methylmalonyl-CoA <=> (S)-Methylmalonyl-CoA (R02765, EC 5.1.99.1). Catalysed by methylmalonyl-CoA/ethylmalonyl-CoA epimerase: GCK72_000089, GCK72_000972.
3. (R)-Methylmalonyl-CoA <=> Succinyl-CoA (R00833, EC 5.4.99.2). Catalysed by methylmalonyl-CoA mutase: GCK72_008817.

## UDP-Glc biosynthesis, Glc => UDP-Glc (module M00549, complete in this genome)
1. alpha-D-Glucose <=> alpha-D-Glucose 6-phosphate. Reaction R01786 (GCK72_001404), as in step 1 of module M00001.
2. alpha-D-Glucose 6-phosphate <=> D-Glucose 1-phosphate. D-Glucose 1-phosphate <=> alpha-D-Glucose 6-phosphate (R00959, EC 5.4.2.2). Catalysed by phosphoglucomutase: GCK72_005898; phosphoglucomutase / phosphopentomutase: GCK72_008785.
3. D-Glucose 1-phosphate <=> UDP-glucose. UTP + D-Glucose 1-phosphate <=> Diphosphate + UDP-glucose (R00289, EC 2.7.7.9). Catalysed by UTP--glucose-1-phosphate uridylyltransferase: GCK72_010361.

## Betaine biosynthesis, choline => betaine (module M00555, complete in this genome)
1. Choline <=> Betaine aldehyde. Choline + Acceptor <=> Betaine aldehyde + Reduced acceptor (R01025, EC 1.1.99.1). Catalysed by choline dehydrogenase: GCK72_004886.
2. Betaine aldehyde <=> Betaine. Betaine aldehyde + NAD+ + H2O <=> Betaine + NADH + 2 H+ (R02565, EC 1.2.1.8). Catalysed by aldehyde dehydrogenase family 7 member A1: GCK72_010639. Alternatively: Betaine aldehyde + NADP+ + H2O <=> Betaine + NADPH + 2 H+ (R02566, EC 1.2.1.8). Catalysed by aldehyde dehydrogenase family 7 member A1: GCK72_010639.

## Phosphatidylethanolamine (PE) biosynthesis, ethanolamine => PE (module M00092, complete in this genome)
1. Ethanolamine <=> Ethanolamine phosphate. ATP + Ethanolamine <=> ADP + Ethanolamine phosphate (R01468, EC 2.7.1.82). Catalysed by ethanolamine kinase: GCK72_024126; choline/ethanolamine kinase: GCK72_010111, GCK72_010112, GCK72_010114, GCK72_024230.
2. Ethanolamine phosphate <=> CDP-ethanolamine. CTP + Ethanolamine phosphate <=> Diphosphate + CDP-ethanolamine (R02038, EC 2.7.7.14). Catalysed by ethanolamine-phosphate cytidylyltransferase: GCK72_001071, GCK72_024864.
3. CDP-ethanolamine <=> Phosphatidylethanolamine. CDP-ethanolamine + 1,2-Diacyl-sn-glycerol <=> CMP + Phosphatidylethanolamine (R02057, EC 2.7.8.1). Catalysed by ethanolaminephosphotransferase: GCK72_002960.

## Glycogen biosynthesis, glucose-1P => glycogen/starch (module M00854, complete in this genome)
1. D-Glucose 1-phosphate <=> UDP-glucose. Reaction R00289 (GCK72_010361), as in step 3 of module M00549.
2. UDP-glucose <=> Amylose. UDP-glucose + Amylose <=> UDP + Amylose (R00292, EC 2.4.1.11). Catalysed by glycogen synthase: GCK72_004230; glycogenin: GCK72_014094.
3. From the substrate of step 1: D-Glucose 1-phosphate <=> ADP-glucose. Reaction R00948. No gene is listed for this step.
4. ADP-glucose <=> Amylose. Reaction R02421. No gene is listed for this step.
5. Amylose <=> Starch (R02110, EC 2.4.1.18). Catalysed by 1,4-alpha-glucan branching enzyme: GCK72_010051.

## Lipoic acid biosynthesis, animals and bacteria, octanoyl-ACP => dihydrolipoyl-H => dihydrolipoyl-E2 (module M00883, complete in this genome)
1. Octanoyl-[acp] <=> [Glycine cleavage system H]-N6-octanoyl-L-lysine. Octanoyl-[acp] + Glycine cleavage system H <=> [Glycine cleavage system H]-N6-octanoyl-L-lysine + Acyl-carrier protein (R12428, EC 2.3.1.181). Catalysed by lipoyl(octanoyl) transferase 2: GCK72_013343.
2. [Glycine cleavage system H]-N6-octanoyl-L-lysine <=> Dihydrolipoylprotein. [Glycine cleavage system H]-N6-octanoyl-L-lysine + [Fe-S] cluster scaffold protein carrying a [4Fe-4S]2+ cluster + 2 S-Adenosyl-L-methionine + 2 Reduced [2Fe-2S] ferredoxin + 8 H+ <=> Dihydrolipoylprotein + [Fe-S] cluster scaffold protein + 2 Hydrogen sulfide + 4 Fe2+ + 2 L-Methionine + 2 5'-Deoxyadenosine + 2 Oxidized [2Fe-2S] ferredoxin (R12424, EC 2.8.1.8). Catalysed by lipoyl synthase: GCK72_009696.
3. Dihydrolipoylprotein <=> Enzyme N6-(dihydrolipoyl)lysine. Dihydrolipoylprotein + Lipoyl-carrier protein E2 <=> Glycine cleavage system H + Enzyme N6-(dihydrolipoyl)lysine (R12432, EC 2.3.1.204). Catalysed by lipoyltransferase 1: GCK72_001416.

## GDP-Man biosynthesis, Man => GDP-Man (module M01015, complete in this genome)
1. D-Mannose <=> D-Mannose 6-phosphate. ATP + D-Mannose <=> ADP + D-Mannose 6-phosphate (R01326, EC 2.7.1.1). Catalysed by hexokinase: GCK72_001404.
2. D-Mannose 6-phosphate <=> D-Mannose 1-phosphate (R01818, EC 5.4.2.8). Catalysed by phosphomannomutase: GCK72_013068.
3. D-Mannose 1-phosphate <=> GDP-mannose. GTP + D-Mannose 1-phosphate <=> Diphosphate + GDP-mannose (R00885, EC 2.7.7.13). Catalysed by mannose-1-phosphate guanylyltransferase: GCK72_002284, GCK72_014275.

## Polyamine biosynthesis, arginine => ornithine => putrescine (module M00134, complete in this genome)
1. L-Arginine <=> L-Ornithine. L-Arginine + 2 H2O <=> L-Ornithine + CO2 + 2 Ammonia (R13308, EC 3.5.3.27). Catalysed by arginine dihydrolase: GCK72_003659, GCK72_014187, GCK72_024454.
2. L-Ornithine <=> Putrescine. L-Ornithine <=> Putrescine + CO2 (R00670, EC 4.1.1.17). Catalysed by ornithine decarboxylase: GCK72_002193, GCK72_018014.

## Cysteine biosynthesis, homocysteine + serine => cysteine (module M00338, complete in this genome)
1. L-Serine + L-Homocysteine <=> L-Cystathionine. L-Serine + L-Homocysteine <=> L-Cystathionine + H2O (R01290, EC 4.2.1.22). Catalysed by cystathionine beta-synthase: GCK72_023510.
2. L-Cystathionine <=> L-Cysteine. L-Cystathionine + H2O <=> L-Cysteine + Ammonia + 2-Oxobutanoate (R01001, EC 4.4.1.1). Catalysed by cystathionine gamma-lyase: GCK72_006411, GCK72_006452.

## Glutathione biosynthesis, glutamate => glutathione (module M00118, complete in this genome)
1. L-Glutamate <=> gamma-L-Glutamyl-L-cysteine. ATP + L-Glutamate + L-Cysteine <=> ADP + Orthophosphate + gamma-L-Glutamyl-L-cysteine (R00894, EC 6.3.2.2). Catalysed by glutamate---cysteine ligase catalytic subunit: GCK72_005652; glutamate---cysteine ligase regulatory subunit: GCK72_002232.
2. gamma-L-Glutamyl-L-cysteine <=> Glutathione. ATP + gamma-L-Glutamyl-L-cysteine + Glycine <=> ADP + Orthophosphate + Glutathione (R00497, EC 6.3.2.3). Catalysed by glutathione synthase: GCK72_005178.

## Sphingosine degradation (module M00100, complete in this genome)
1. Sphingosine <=> Sphingosine 1-phosphate. Sphingosine + ATP <=> Sphingosine 1-phosphate + ADP (R01926, EC 2.7.1.91). Catalysed by sphingosine kinase: GCK72_004885.
2. Sphingosine 1-phosphate <=> Ethanolamine phosphate. Sphingosine 1-phosphate <=> Ethanolamine phosphate + Hexadecenal (R06516, EC 4.1.2.27). Catalysed by sphinganine-1-phosphate aldolase: GCK72_016360, GCK72_017178.

## Glycogen degradation, glycogen => glucose-6P (module M00855, complete in this genome)
1. Starch <=> D-Glucose 1-phosphate. Starch + Orthophosphate <=> Amylose + D-Glucose 1-phosphate (R02111, EC 2.4.1.1). Catalysed by glycogen phosphorylase: GCK72_020052; glycogen debranching enzyme: GCK72_004680.
2. D-Glucose 1-phosphate <=> D-Glucose 6-phosphate (R08639, EC 5.4.2.2). Catalysed by phosphoglucomutase: GCK72_005898.

## GDP-L-Fuc biosynthesis, GDP-Man => GDP-L-Fuc (module M01016, complete in this genome)
1. GDP-mannose <=> GDP-4-dehydro-6-deoxy-D-mannose. GDP-mannose <=> GDP-4-dehydro-6-deoxy-D-mannose + H2O (R00888, EC 4.2.1.47). Catalysed by GDPmannose 4,6-dehydratase: GCK72_013368.
2. GDP-4-dehydro-6-deoxy-D-mannose <=> GDP-L-fucose. GDP-L-fucose + NADP+ <=> GDP-4-dehydro-6-deoxy-D-mannose + NADPH + H+ (R05692, EC 1.1.1.271). Catalysed by GDP-L-fucose synthase: GCK72_009924.

## N-glycan precursor biosynthesis (module M00055, partly present)
1. Dolichyl phosphate <=> N-Acetyl-D-glucosaminyldiphosphodolichol. UDP-N-acetyl-alpha-D-glucosamine + Dolichyl phosphate <=> UMP + N-Acetyl-D-glucosaminyldiphosphodolichol (R05969, EC 2.7.8.15). Catalysed by UDP-N-acetylglucosamine--dolichyl-phosphate N-acetylglucosaminephosphotransferase: GCK72_021314.
2. N-Acetyl-D-glucosaminyldiphosphodolichol <=> N,N'-Chitobiosyldiphosphodolichol. UDP-N-acetyl-D-glucosamine + N-Acetyl-D-glucosaminyldiphosphodolichol <=> UDP + N,N'-Chitobiosyldiphosphodolichol (R05970, EC 2.4.1.141). Catalysed by beta-1,4-N-acetylglucosaminyltransferase: GCK72_018709; beta-1,4-N-acetylglucosaminyltransferase: GCK72_015088.
3. N,N'-Chitobiosyldiphosphodolichol <=> (GlcNAc)2 (Man)1 (PP-Dol)1. GDP-D-mannose + N,N'-Chitobiosyldiphosphodolichol <=> GDP + G00003 (R05972, EC 2.4.1.142). Catalysed by beta-1,4-mannosyltransferase: GCK72_010701.
4. (GlcNAc)2 (Man)1 (PP-Dol)1 <=> (GlcNAc)2 (Man)2 (PP-Dol)1. GDP-D-mannose + G00003 <=> GDP + G00004 (R05973, EC 2.4.1.132). Catalysed by alpha-1,3/alpha-1,6-mannosyltransferase: GCK72_006007.
5. (GlcNAc)2 (Man)2 (PP-Dol)1 <=> (GlcNAc)2 (Man)3 (PP-Dol)1. GDP-D-mannose + G00004 <=> GDP + G00005 (R06238, EC 2.4.1.257). Catalysed by alpha-1,3/alpha-1,6-mannosyltransferase: GCK72_006007.
6. (GlcNAc)2 (Man)3 (PP-Dol)1 <=> (GlcNAc)2 (Man)4 (PP-Dol)1. G00005 + GDP-D-mannose <=> G10526 + GDP (R06127, EC 2.4.1.131). Catalysed by alpha-1,2-mannosyltransferase: GCK72_008715.
7. (GlcNAc)2 (Man)4 (PP-Dol)1 <=> (GlcNAc)2 (Man)5 (PP-Dol)1. G10526 + GDP-D-mannose <=> G00006 + GDP (R06128, EC 2.4.1.131). Catalysed by alpha-1,2-mannosyltransferase: GCK72_008715.
8. (GlcNAc)2 (Man)5 (PP-Dol)1 <=> (GlcNAc)2 (Man)6 (PP-Dol)1. Reaction R06258. No gene is listed for this step.
9. (GlcNAc)2 (Man)6 (PP-Dol)1 <=> (GlcNAc)2 (Man)7 (PP-Dol)1. Dolichyl phosphate D-mannose + G10595 <=> Dolichyl phosphate + G10596 (R06259, EC 2.4.1.259). Catalysed by alpha-1,2-mannosyltransferase: GCK72_005497, GCK72_005498, GCK72_016230, GCK72_016231.
10. (GlcNAc)2 (Man)7 (PP-Dol)1 <=> (GlcNAc)2 (Man)8 (PP-Dol)1. Dolichyl phosphate D-mannose + G10596 <=> Dolichyl phosphate + G10597 (R06260, EC 2.4.1.260). Catalysed by alpha-1,6-mannosyltransferase: GCK72_018739.
11. (GlcNAc)2 (Man)8 (PP-Dol)1 <=> (GlcNAc)2 (Man)9 (PP-Dol)1. Dolichyl phosphate D-mannose + G10597 <=> Dolichyl phosphate + G00007 (R06261, EC 2.4.1.261). Catalysed by alpha-1,2-mannosyltransferase: GCK72_005497, GCK72_005498, GCK72_016230, GCK72_016231.
12. From the substrate of step 1: Dolichyl phosphate <=> Dolichyl beta-D-glucosyl phosphate. UDP-glucose + Dolichyl phosphate <=> UDP + Dolichyl beta-D-glucosyl phosphate (R01005, EC 2.4.1.117). Catalysed by dolichyl-phosphate beta-glucosyltransferase: GCK72_020162.
13. Dolichyl beta-D-glucosyl phosphate + (GlcNAc)2 (Man)9 (PP-Dol)1 <=> (Glc)1 (GlcNAc)2 (Man)9 (PP-Dol)1. Dolichyl D-glucosyl phosphate + G00007 <=> Dolichyl phosphate + G10598 (R06262, EC 2.4.1.267). Catalysed by alpha-1,3-glucosyltransferase: GCK72_005121.
14. (Glc)1 (GlcNAc)2 (Man)9 (PP-Dol)1 <=> (Glc)2 (GlcNAc)2 (Man)9 (PP-Dol)1. Dolichyl D-glucosyl phosphate + G10598 <=> Dolichyl phosphate + G10599 (R06263, EC 2.4.1.265). Catalysed by alpha-1,3-glucosyltransferase: GCK72_004839.
15. (Glc)2 (GlcNAc)2 (Man)9 (PP-Dol)1 <=> (Glc)3 (GlcNAc)2 (Man)9 (PP-Dol)1. Dolichyl D-glucosyl phosphate + G10599 <=> Dolichyl phosphate + G00008 (R06264, EC 2.4.1.256). Catalysed by alpha-1,2-glucosyltransferase: GCK72_000687.

## Lysine degradation, lysine => saccharopine => acetoacetyl-CoA (module M00032, partly present)
1. L-Lysine <=> N6-(L-1,3-Dicarboxypropyl)-L-lysine. N6-(L-1,3-Dicarboxypropyl)-L-lysine + NADP+ + H2O <=> L-Lysine + 2-Oxoglutarate + NADPH + H+ (R00716, EC 1.5.1.8). Catalysed by alpha-aminoadipic semialdehyde synthase: GCK72_016303.
2. N6-(L-1,3-Dicarboxypropyl)-L-lysine <=> L-2-Aminoadipate 6-semialdehyde. N6-(L-1,3-Dicarboxypropyl)-L-lysine + NAD+ + H2O <=> L-Glutamate + L-2-Aminoadipate 6-semialdehyde + NADH + H+ (R02313, EC 1.5.1.9). Catalysed by alpha-aminoadipic semialdehyde synthase: GCK72_016303.
3. L-2-Aminoadipate 6-semialdehyde <=> L-2-Aminoadipate. L-2-Aminoadipate 6-semialdehyde + NAD+ + H2O <=> L-2-Aminoadipate + NADH + H+ (R03102, EC 1.2.1.31). Catalysed by aldehyde dehydrogenase family 7 member A1: GCK72_010639. Alternatively: L-2-Aminoadipate 6-semialdehyde + NADP+ + H2O <=> L-2-Aminoadipate + NADPH + H+ (R03103, EC 1.2.1.31). Catalysed by aldehyde dehydrogenase family 7 member A1: GCK72_010639.
4. L-2-Aminoadipate <=> 2-Oxoadipate. Reaction R01939. No gene is listed for this step.
5. 2-Oxoadipate + Enzyme N6-(lipoyl)lysine => [Dihydrolipoyllysine-residue succinyltransferase] S-glutaryldihydrolipoyllysine. 2-Oxoadipate + Enzyme N6-(lipoyl)lysine <=> [Dihydrolipoyllysine-residue succinyltransferase] S-glutaryldihydrolipoyllysine + CO2 (R01940, EC 1.2.4.-). Catalysed by 2-oxoadipate dehydrogenase E1 component: GCK72_018219. Alternatively: 2-Oxoadipate + Thiamin diphosphate <=> 4-Carboxy-1-hydroxybutyryl-ThPP + CO2 (R13166, EC 1.2.4.-). Catalysed by 2-oxoadipate dehydrogenase E1 component: GCK72_018219. Then: 4-Carboxy-1-hydroxybutyryl-ThPP + Enzyme N6-(lipoyl)lysine <=> [Dihydrolipoyllysine-residue succinyltransferase] S-glutaryldihydrolipoyllysine + Thiamin diphosphate (R13167, EC 1.2.4.-). Catalysed by 2-oxoadipate dehydrogenase E1 component: GCK72_018219.
6. [Dihydrolipoyllysine-residue succinyltransferase] S-glutaryldihydrolipoyllysine => Glutaryl-CoA. Glutaryl-CoA + Enzyme N6-(dihydrolipoyl)lysine <=> CoA + [Dihydrolipoyllysine-residue succinyltransferase] S-glutaryldihydrolipoyllysine (R02571, EC 2.3.1.61). Catalysed by 2-oxoglutarate dehydrogenase E2 component (dihydrolipoamide succinyltransferase): GCK72_017981.
- Alternative to steps 5-6: 2-Oxoadipate <=> Glutaryl-CoA. 2-Oxoadipate + CoA + NAD+ <=> Glutaryl-CoA + CO2 + NADH + H+ (R01933, EC 1.2.1.-). Catalysed by dihydrolipoyl dehydrogenase: GCK72_012970; 2-oxoglutarate dehydrogenase E2 component (dihydrolipoamide succinyltransferase): GCK72_017981; 2-oxoadipate dehydrogenase E1 component: GCK72_018219.
7. New starting compound: Enzyme N6-(dihydrolipoyl)lysine <=> Enzyme N6-(lipoyl)lysine. Reaction R07618 (GCK72_012970), as in step 6 of module M00009.
8. From the product of step 6: Glutaryl-CoA <=> Crotonoyl-CoA. Glutaryl-CoA + Electron-transferring flavoprotein <=> Crotonoyl-CoA + Reduced electron-transferring flavoprotein + CO2 (R02488, EC 1.3.8.6). Catalysed by glutaryl-CoA dehydrogenase: GCK72_005316.
9. Crotonoyl-CoA <=> (S)-3-Hydroxybutanoyl-CoA. Reaction R03026 (GCK72_001474, GCK72_009505, GCK72_002699), as in step 26 of module M00087.
10. (S)-3-Hydroxybutanoyl-CoA <=> Acetoacetyl-CoA. Reaction R01975 (GCK72_009424, GCK72_014348, GCK72_014349, GCK72_018999, GCK72_023292), as in step 27 of module M00087.

## Glucuronate pathway (uronate pathway) (module M00014, partly present)
1. UDP-glucose <=> UDP-glucuronate. UDP-glucose + H2O + 2 NAD+ <=> UDP-glucuronate + 2 NADH + 2 H+ (R00286, EC 1.1.1.22). Catalysed by UDPglucose 6-dehydrogenase: GCK72_016462.
2. UDP-glucuronate <=> beta-D-Glucuronoside. UDP-glucuronate + ROH <=> UDP + beta-D-Glucuronoside (R01383, EC 2.4.1.17). Catalysed by glucuronosyltransferase: GCK72_003693, GCK72_006821, GCK72_010084, GCK72_014970, GCK72_017755, GCK72_018232, GCK72_020828, GCK72_022164, GCK72_023492, GCK72_024963.
3. beta-D-Glucuronoside <=> D-Glucuronate. H2O + beta-D-Glucuronoside <=> D-Glucuronate + Alcohol (R01478, EC 3.2.1.31). Catalysed by beta-glucuronidase: GCK72_001488.
4. D-Glucuronate <=> L-Gulonate. Reaction R01481. No gene is listed for this step.
5. L-Gulonate <=> 3-Dehydro-L-gulonate. L-Gulonate + NAD+ <=> 3-Dehydro-L-gulonate + NADH + H+ (R02640, EC 1.1.1.45). Catalysed by L-gulonate 3-dehydrogenase: GCK72_002081.
6. 3-Dehydro-L-gulonate <=> L-Xylulose. Reaction R01905. No gene is listed for this step.
7. L-Xylulose <=> Xylitol. Xylitol + NADP+ <=> L-Xylulose + NADPH + H+ (R01904, EC 1.1.1.10). Catalysed by L-xylulose reductase: GCK72_018390.
8. Xylitol <=> D-Xylulose. Xylitol + NAD+ <=> D-Xylulose + NADH + H+ (R01896, EC 1.1.1.14). Catalysed by L-iditol 2-dehydrogenase: GCK72_018424.
9. D-Xylulose <=> D-Xylulose 5-phosphate. ATP + D-Xylulose <=> ADP + D-Xylulose 5-phosphate (R01639, EC 2.7.1.17). Catalysed by xylulokinase: GCK72_009286.

## Photorespiration (module M00532, partly present)
1. D-Ribulose 1,5-bisphosphate <=> 2-Phosphoglycolate + 3-Phospho-D-glycerate. Reaction R03140. No gene is listed for this step.
2. 2-Phosphoglycolate <=> Glycolate. 2-Phosphoglycolate + H2O <=> Glycolate + Orthophosphate (R01334, EC 3.1.3.18). Catalysed by phosphoglycolate phosphatase: GCK72_013590, GCK72_017800, GCK72_017801.
3. Glycolate + Oxygen <=> Glyoxylate + Hydrogen peroxide (R00475, EC 1.1.3.15). Catalysed by (S)-2-hydroxy-acid oxidase: GCK72_018887.
4. Hydrogen peroxide => Oxygen. 2 Hydrogen peroxide <=> Oxygen + 2 H2O (R00009, EC 1.11.1.6). Catalysed by catalase: GCK72_005802, GCK72_005803.
5. From the product of step 3: Glyoxylate + L-Glutamate <=> 2-Oxoglutarate + Glycine. Glycine + 2-Oxoglutarate <=> Glyoxylate + L-Glutamate (R00372, EC 2.6.1.44). Catalysed by alanine-glyoxylate transaminase / (R)-3-amino-2-methylpropionate-pyruvate transaminase: GCK72_001964; alanine-glyoxylate transaminase / serine-glyoxylate transaminase / serine-pyruvate transaminase: GCK72_005615.
- Alternative to step 5: Glyoxylate <=> Glycine. L-Alanine + Glyoxylate <=> Pyruvate + Glycine (R00369, EC 2.6.1.44). Catalysed by alanine-glyoxylate transaminase / (R)-3-amino-2-methylpropionate-pyruvate transaminase: GCK72_001964; alanine-glyoxylate transaminase / serine-glyoxylate transaminase / serine-pyruvate transaminase: GCK72_005615.
6. Glycine <=> L-Serine. Reaction R00945 (GCK72_010709), as in step 1 of module M00141.
7. L-Serine + Glyoxylate <=> Hydroxypyruvate + Glycine (R00588, EC 2.6.1.45). Catalysed by alanine-glyoxylate transaminase / serine-glyoxylate transaminase / serine-pyruvate transaminase: GCK72_005615.
8. Hydroxypyruvate <=> D-Glycerate. Reaction R01388 or R01392. No gene is listed for this step.
9. D-Glycerate <=> 3-Phospho-D-glycerate. Reaction R01514. No gene is listed for this step.
10. From the product of step 7: Glycine <=> Ammonia. Reaction R01221 (GCK72_006172, GCK72_012970, GCK72_017794, GCK72_000138, GCK72_025684), as in step 4 of module M00621.

## NAD biosynthesis, tryptophan => quinolinate => NAD (module M00912, partly present)
1. L-Tryptophan <=> L-Formylkynurenine. Reaction R00678 (GCK72_010661), as in step 1 of module M00038.
2. L-Formylkynurenine <=> L-Kynurenine. Reaction R01959 (GCK72_013896), as in step 2 of module M00038.
3. L-Kynurenine <=> 3-Hydroxy-L-kynurenine. Reaction R01960 (GCK72_018177), as in step 3 of module M00038.
4. 3-Hydroxy-L-kynurenine <=> 3-Hydroxyanthranilate. Reaction R02668 (GCK72_024520), as in step 4 of module M00038.
5. 3-Hydroxyanthranilate <=> 2-Amino-3-carboxymuconate semialdehyde. Reaction R02665 (GCK72_017104), as in step 5 of module M00038.
6. 2-Amino-3-carboxymuconate semialdehyde <=> Quinolinate. Quinolinate + H2O <=> 2-Amino-3-carboxymuconate semialdehyde (R04293). Non-enzymatic.
7. Quinolinate <=> Nicotinate D-ribonucleotide. Reaction R03348. No gene is listed for this step.
8. Nicotinate D-ribonucleotide <=> Deamino-NAD+. ATP + Nicotinate D-ribonucleotide <=> Diphosphate + Deamino-NAD+ (R03005, EC 2.7.7.1, 2.7.7.18). Catalysed by nicotinamide mononucleotide adenylyltransferase: GCK72_001408, GCK72_023253.
9. Deamino-NAD+ <=> NAD+. ATP + Deamino-NAD+ + L-Glutamine + H2O <=> AMP + Diphosphate + NAD+ + L-Glutamate (R00257, EC 6.3.5.1). Catalysed by NAD+ synthase (glutamine-hydrolysing): GCK72_014354.

## De novo pyrimidine biosynthesis, glutamine (+ PRPP) => UMP (module M00051, partly present)
1. L-Glutamine <=> Carbamoyl phosphate. 2 ATP + L-Glutamine + HCO3- + H2O <=> 2 ADP + Orthophosphate + L-Glutamate + Carbamoyl phosphate (R00575, EC 6.3.5.5). Catalysed by carbamoyl-phosphate synthase / aspartate carbamoyltransferase / dihydroorotase: GCK72_004896.
2. Carbamoyl phosphate <=> N-Carbamoyl-L-aspartate. Carbamoyl phosphate + L-Aspartate <=> Orthophosphate + N-Carbamoyl-L-aspartate (R01397, EC 2.1.3.2). Catalysed by carbamoyl-phosphate synthase / aspartate carbamoyltransferase / dihydroorotase: GCK72_004896.
3. N-Carbamoyl-L-aspartate <=> (S)-Dihydroorotate. (S)-Dihydroorotate + H2O <=> N-Carbamoyl-L-aspartate (R01993, EC 3.5.2.3). Catalysed by carbamoyl-phosphate synthase / aspartate carbamoyltransferase / dihydroorotase: GCK72_004896.
4. (S)-Dihydroorotate <=> Orotate. (S)-Dihydroorotate + Quinone <=> Orotate + Hydroquinone (R01868, EC 1.3.5.2). Catalysed by dihydroorotate dehydrogenase: GCK72_001049.
5. Orotate + 5-Phospho-alpha-D-ribose 1-diphosphate <=> Orotidine 5'-phosphate. Orotidine 5'-phosphate + Diphosphate <=> Orotate + 5-Phospho-alpha-D-ribose 1-diphosphate (R01870, EC 2.4.2.10). Catalysed by uridine monophosphate synthetase: GCK72_010483.
6. Orotidine 5'-phosphate <=> UMP. Orotidine 5'-phosphate <=> UMP + CO2 (R00965, EC 4.1.1.23). Catalysed by uridine monophosphate synthetase: GCK72_010483.

## Ubiquinone biosynthesis, eukaryotes, 4-hydroxybenzoate + polyprenyl-PP => ubiquinone (module M00128, partly present)
1. 4-Hydroxybenzoate + all-trans-Polyprenyl diphosphate <=> 4-Hydroxy-3-polyprenylbenzoate. all-trans-Polyprenyl diphosphate + 4-Hydroxybenzoate <=> 4-Hydroxy-3-polyprenylbenzoate + Diphosphate (R05000, EC 2.5.1.39). Catalysed by 4-hydroxybenzoate polyprenyltransferase: GCK72_009951.
2. 4-Hydroxy-3-polyprenylbenzoate <=> 3,4-Dihydroxy-5-polyprenylbenzoate. 4-Hydroxy-3-polyprenylbenzoate + 2 Reduced [2Fe-2S] ferredoxin + Oxygen + 2 H+ <=> 3,4-Dihydroxy-5-polyprenylbenzoate + 2 Oxidized [2Fe-2S] ferredoxin + H2O (R08770, EC 1.14.15.45). Catalysed by 4-hydroxy-3-polyprenylbenzoate 5-hydroxylase / 2-methoxy-6-polyprenylphenol 4-hydroxylase: GCK72_017045.
3. 3,4-Dihydroxy-5-polyprenylbenzoate <=> 3-Methoxy-4-hydroxy-5-polyprenylbenzoate. 3,4-Dihydroxy-5-polyprenylbenzoate + S-Adenosyl-L-methionine <=> 3-Methoxy-4-hydroxy-5-polyprenylbenzoate + S-Adenosyl-L-homocysteine (R08771, EC 2.1.1.114). Catalysed by polyprenyldihydroxybenzoate methyltransferase / 3-demethylubiquinol 3-O-methyltransferase: GCK72_012871.
4. 3-Methoxy-4-hydroxy-5-polyprenylbenzoate <=> 2-Polyprenyl-6-methoxyphenol. Reaction R08772. No gene is listed for this step.
5. 2-Polyprenyl-6-methoxyphenol <=> 2-Methoxy-6-all-trans-polyprenyl-1,4-benzoquinol. 2-Polyprenyl-6-methoxyphenol + 2 Reduced [2Fe-2S] ferredoxin + Oxygen + 2 H+ <=> 2-Methoxy-6-all-trans-polyprenyl-1,4-benzoquinol + 2 Oxidized [2Fe-2S] ferredoxin + H2O (R13426, EC 1.14.15.46). Catalysed by 4-hydroxy-3-polyprenylbenzoate 5-hydroxylase / 2-methoxy-6-polyprenylphenol 4-hydroxylase: GCK72_017045.
6. 2-Methoxy-6-all-trans-polyprenyl-1,4-benzoquinol <=> 5-Methoxy-2-methyl-3-(all-trans-polyprenyl)benzene-1,4-diol. S-Adenosyl-L-methionine + 2-Methoxy-6-all-trans-polyprenyl-1,4-benzoquinol <=> S-Adenosyl-L-homocysteine + 5-Methoxy-2-methyl-3-(all-trans-polyprenyl)benzene-1,4-diol (R09737, EC 2.1.1.201). Catalysed by 2-methoxy-6-polyprenyl-1,4-benzoquinol methylase: GCK72_009109.
7. 5-Methoxy-2-methyl-3-(all-trans-polyprenyl)benzene-1,4-diol => 2-Polyprenyl-3-methyl-6-methoxy-1,4-benzoquinone. Reaction R13456. No gene is listed for this step.
8. 2-Polyprenyl-3-methyl-6-methoxy-1,4-benzoquinone <=> 2-Polyprenyl-3-methyl-5-hydroxy-6-methoxy-1,4-benzoquinone. Reaction R13408. No gene is listed for this step.
9. 2-Polyprenyl-3-methyl-5-hydroxy-6-methoxy-1,4-benzoquinone <=> Ubiquinone. 2-Polyprenyl-3-methyl-5-hydroxy-6-methoxy-1,4-benzoquinone + S-Adenosyl-L-methionine <=> Ubiquinone + S-Adenosyl-L-homocysteine (R08781, EC 2.1.1.64). Catalysed by polyprenyldihydroxybenzoate methyltransferase / 3-demethylubiquinol 3-O-methyltransferase: GCK72_012871.

## Malonate semialdehyde pathway, propanoyl-CoA => acetyl-CoA (module M00013, partly present)
1. Propanoyl-CoA <=> Propenoyl-CoA. Propanoyl-CoA + Oxygen <=> Propenoyl-CoA + Hydrogen peroxide (R12356, EC 1.3.3.6). Catalysed by acyl-CoA oxidase: GCK72_003415, GCK72_003416, GCK72_003417, GCK72_003418, GCK72_009471, GCK72_013669, GCK72_021981, GCK72_023352.
2. Propenoyl-CoA <=> 3-Hydroxypropionyl-CoA. 3-Hydroxypropionyl-CoA <=> Propenoyl-CoA + H2O (R03045, EC 4.2.1.17). Catalysed by enoyl-CoA hydratase: GCK72_001474, GCK72_009505; enoyl-CoA hydratase / long-chain 3-hydroxyacyl-CoA dehydrogenase: GCK72_002699.
3. 3-Hydroxypropionyl-CoA <=> 3-Hydroxypropanoate. 3-Hydroxypropanoate + CoA <=> 3-Hydroxypropionyl-CoA + H2O (R03158, EC 3.1.2.4). Catalysed by 3-hydroxyisobutyryl-CoA hydrolase: GCK72_010565.
4. 3-Hydroxypropanoate <=> 3-Oxopropanoate. Reaction R01608. No gene is listed for this step.
5. 3-Oxopropanoate <=> Acetyl-CoA. 3-Oxopropanoate + CoA + NAD+ <=> Acetyl-CoA + CO2 + NADH + H+ (R00705, EC 1.2.1.18, 1.2.1.27). Catalysed by malonate-semialdehyde dehydrogenase (acetylating) / methylmalonate-semialdehyde dehydrogenase: GCK72_005567. Alternatively: 3-Oxopropanoate + CoA + NADP+ <=> Acetyl-CoA + CO2 + NADPH + H+ (R00706, EC 1.2.1.18). Catalysed by malonate-semialdehyde dehydrogenase (acetylating) / methylmalonate-semialdehyde dehydrogenase: GCK72_005567.

## N-glycan biosynthesis, complex type (module M00075, partly present)
1. (GlcNAc)3 (Man)5 (Asn)1 <=> (GlcNAc)3 (Man)3 (Asn)1. G00013 + 2 H2O <=> G00014 + 2 alpha-D-Mannose (R05984, EC 3.2.1.114). Catalysed by alpha-mannosidase II: GCK72_018141.
2. (GlcNAc)3 (Man)3 (Asn)1 <=> (GlcNAc)4 (Man)3 (Asn)1. UDP-N-acetyl-D-glucosamine + G00014 <=> UDP + G00015 (R05985, EC 2.4.1.143). Catalysed by alpha-1,6-mannosyl-glycoprotein beta-1,2-N-acetylglucosaminyltransferase: GCK72_016689.
3. (GlcNAc)4 (Man)3 (Asn)1 <=> (GlcNAc)5 (Man)3 (Asn)1. Reaction R05986. No gene is listed for this step.
4. From the product of step 2: (GlcNAc)4 (Man)3 (Asn)1 <=> (GlcNAc)5 (Man)3 (Asn)1. Reaction R05987. No gene is listed for this step.
5. (GlcNAc)5 (Man)3 (Asn)1 <=> (GlcNAc)6 (Man)3 (Asn)1. UDP-N-acetyl-D-glucosamine + G00020 <=> UDP + G00021 (R05991, EC 2.4.1.155). Catalysed by alpha-1,3(6)-mannosylglycoprotein beta-1,6-N-acetyl-glucosaminyltransferase: GCK72_002835.
6. (GlcNAc)6 (Man)3 (Asn)1 <=> (GlcNAc)7 (Man)3 (Asn)1. Reaction R05992. No gene is listed for this step.
7. From the product of step 2: (GlcNAc)4 (Man)3 (Asn)1 <=> Core fucose. GDP-L-fucose + G00015 <=> GDP + Core fucose (R05988, EC 2.4.1.68). Catalysed by glycoprotein 6-alpha-L-fucosyltransferase: GCK72_017848.
